Organism: Bos taurus
Category: Metabolic
Propagated by homology from PW039128

## Description
A triglyceride (TG, triacylglycerol, TAG, or triacylglyceride) is an ester derived from glycerol and three fatty acids. Triglycerides are the main constituents of body fat in humans and other animals, as well as vegetable fat. They are also present in the blood to enable the bidirectional transference of adipose fat and blood glucose from the liver, and are a major component of human skin oils. (Wikipedia) De novo biosynthesis of triglycerides is also known as the phosphatidic acid pathway, and it is mainly associated with the liver and adipose tissue. All membrane-localized enzymes are coloured dark green in the image. First, dihydroxyacetone phosphate (or glycerone phosphate) from glycolysis is used by the cytosolic enzyme glycerol-3-phosphate dehydrogenase [NAD(+)] to synthesize sn-glycerol 3-phosphate. Second, the mitochondrial outer membrane enzyme glycerol-3-phosphate acyltransferase esterifies an acyl-group to the sn-1 position of sn-glycerol 3-phosphate to form 1-acyl-sn-glycerol 3-phosphate (lysophosphatidic acid or LPA). The next three steps are localized to the endoplasmic reticulum membrane. The enzyme 1-acyl-sn-glycerol-3-phosphate acyltransferase converts LPA into phosphatidic acid (1,2-diacyl-sn-glycerol 3-phosphate) by esterifying an acyl-group to the sn-2 position of the glycerol backbone. Next, magnesium-dependent phosphatidate phosphatase catalyzes the conversion of phosphatidic acid into diacylglycerol. Last, the enzyme diacylglycerol O-acyltransferase synthesizes triacylglycerol from diacylglycerol and a fatty acyl-CoA.

## Proteins
Glycerol-3-phosphate dehydrogenase [NAD(+)], cytoplasmic (GPD1, Q5EA88)

## Metabolites
Anteisoheneicosanoyl-CoA; Coenzyme A; DG(a-21:0/8:0/0:0); Dihydroxyacetone phosphate; Docosanoyl-CoA; Glycerol 3-phosphate; Hydrogen Ion; LysoPA(a-21:0/0:0); NAD; NADH; Octanoyl-CoA; PA(a-21:0/8:0); Phosphate; TG(a-21:0/8:0/22:0); Water

## Reactions among these elements
1. Dihydroxyacetone phosphate + NADH => Glycerol 3-phosphate + NAD; catalyst: Glycerol-3-phosphate dehydrogenase [NAD(+)], cytoplasmic (GPD1)
2. Anteisoheneicosanoyl-CoA + Glycerol 3-phosphate => Coenzyme A + LysoPA(a-21:0/0:0); catalyst: Glycerol-3-phosphate acyltransferase (GNPAT)
3. LysoPA(a-21:0/0:0) + Octanoyl-CoA => Coenzyme A + PA(a-21:0/8:0); catalyst: 1-Acyl-sn-glycerol-3-phosphate acyltransferase
4. PA(a-21:0/8:0) + Water => DG(a-21:0/8:0/0:0) + Phosphate; catalyst: Phosphatidate phosphatase
5. DG(a-21:0/8:0/0:0) + Docosanoyl-CoA => TG(a-21:0/8:0/22:0) + Coenzyme A; catalyst: Diacylglycerol O-acyltransferase

Pathway: De Novo Triacylglycerol Biosynthesis TG(a-21:0/8:0/22:0) (PW164333)